One subsystem of . (ModelSEED/MicrobiomeNotebooks), a genome-scale metabolic model of Phocaeicola coprophilus DSM 18228 = JCM 13818: 16 reactions and 21 genes.
The model file names no subsystems; reactions are grouped by the subsystem or pathway that their identifiers have in BiGG, VMH, KEGG or MetaCyc, so a group may be only a fragment of its pathway.

- ATP + Oxaloacetate => ADP + CO2 + Phosphoenolpyruvate in the cytosol. ATP:oxaloacetate carboxy-lyase (transphosphorylating;phosphoenolpyruvate-forming) (EC 4.1.1.49), encoded by BCCKNC_04190.
- ADP + Phosphoenolpyruvate + H+ => ATP + Pyruvate in the cytosol. ATP:pyruvate 2-O-phosphotransferase (EC 2.7.1.40), encoded by BCCKNC_06095.
- Pyruvate + TPP + H+ => CO2 + 2-Hydroxyethyl-ThPP in the cytosol. pyruvate:thiamin diphosphate acetaldehydetransferase (decarboxylating) (EC 1.2.4.1, 2.2.1.6, 4.1.1.1), encoded by BCCKNC_11545 or BCCKNC_11540.
- CoA + Pyruvate + 2 Oxidizedferredoxin => CO2 + Acetyl-CoA + H+ + 2 Reducedferredoxin in the cytosol. pyruvate:ferredoxin 2-oxidoreductase (CoA-acetylating) (EC 1.2.7.-, 1.2.7.1), encoded by BCCKNC_04210 or BCCKNC_10805 or BCCKNC_04205 or BCCKNC_10810 or BCCKNC_04210 or BCCKNC_10820.
- NADH + Pyruvate + H+ => NAD + L-Lactate in the cytosol. (S)-Lactate:NAD+ oxidoreductase (EC 1.1.1.27), no gene assigned.
- 2-Phospho-D-glycerate <=> H2O + Phosphoenolpyruvate in the cytosol. 2-phospho-D-glycerate hydro-lyase (phosphoenolpyruvate-forming) (EC 4.2.1.11), encoded by BCCKNC_04630.
- NAD + Phosphate + Glyceraldehyde3-phosphate <=> NADH + H+ + 1,3-Bisphospho-D-glycerate in the cytosol. D-Glyceraldehyde-3-phosphate:NAD+ oxidoreductase(phosphorylating) (EC 1.2.1.12, 1.2.1.59), encoded by BCCKNC_11045.
- ATP + 3-Phosphoglycerate <=> ADP + 1,3-Bisphospho-D-glycerate in the cytosol. ATP:3-phospho-D-glycerate 1-phosphotransferase (EC 2.7.2.3), encoded by BCCKNC_08335.
- Glyceraldehyde3-phosphate <=> Glycerone-phosphate in the cytosol. D-glyceraldehyde-3-phosphate aldose-ketose-isomerase (EC 5.3.1.1), encoded by BCCKNC_07055.
- 2-Phospho-D-glycerate <=> 3-Phosphoglycerate in the cytosol. 2-Phospho-D-glycerate 2,3-phosphomutase (EC 5.4.2.1, 5.4.2.11, 5.4.2.12), encoded by BCCKNC_06535.
- NAD + Ethanol <=> NADH + H+ + Acetaldehyde in the cytosol. Ethanol:NAD+ oxidoreductase (EC 1.1.1.1, 1.1.1.71), encoded by BCCKNC_06375 or BCCKNC_12655.
- ATP + CoA + Acetate => PPi + AMP + Acetyl-CoA + H+ in the cytosol. Acetate:CoA ligase (AMP-forming) (EC 6.2.1.1), encoded by BCCKNC_03345.
- D-glucose-6-phosphate => Glucose-1-phosphate in the cytosol. alpha-D-Glucose 1-phosphate 1,6-phosphomutase (EC 5.4.2.2, 5.4.2.5), encoded by BCCKNC_12350.
- D-Glucose <=> beta-D-Glucose in the cytosol. D-glucose 1-epimerase (EC 5.1.3.3), encoded by BCCKNC_00900 or BCCKNC_17730.
- ATP + ALPHA-D-GLUCOSE <=> ADP + H+ + 6-O-phosphonato-alpha-D-glucopyranose in the cytosol. ATP:alpha-D-glucose 6-phosphotransferase (EC 2.7.1.1, 2.7.1.2), encoded by BCCKNC_01415.
- 6-O-phosphonato-alpha-D-glucopyranose => Glucose-1-phosphate in the cytosol. phosphoglucose mutase (EC 5.4.2.2), encoded by BCCKNC_12350.

Subsystem: Glycolysis / Gluconeogenesis